Cardiolipin Biosynthesis CL(18:2(9Z,12Z)/18:0/22:5(4Z,7Z,10Z,13Z,16Z)/16:0) (SMP0217345)

Organism: Homo sapiens
Category: Metabolite Pathway / Metabolic

Summary:
Cardiolipin (CL) is an important component of the inner mitochondrial membrane where it constitutes about 20% of the total lipid composition. It is essential for the optimal function of numerous enzymes that are involved in mitochondrial energy metabolism (Wikipedia). Cardiolipin biosynthesis occurs mainly in the mitochondria, but there also exists an alternative synthesis route for CDP-diacylglycerol that takes place in the endoplasmic reticulum. This second route may supplement this pathway. All membrane-localized enzymes are coloured dark green in the image. First, dihydroxyacetone phosphate (or glycerone phosphate) from glycolysis is used by the cytosolic enzyme glycerol-3-phosphate dehydrogenase [NAD(+)] to synthesize sn-glycerol 3-phosphate. Second, the mitochondrial outer membrane enzyme glycerol-3-phosphate acyltransferase esterifies an acyl-group to the sn-1 position of sn-glycerol 3-phosphate to form 1-acyl-sn-glycerol 3-phosphate (lysophosphatidic acid or LPA). Third, the enzyme 1-acyl-sn-glycerol-3-phosphate acyltransferase converts LPA into phosphatidic acid (PA or 1,2-diacyl-sn-glycerol 3-phosphate) by esterifying an acyl-group to the sn-2 position of the glycerol backbone. PA is then transferred to the inner mitochondrial membrane to continue cardiolipin synthesis. Fourth, magnesium-dependent phosphatidate cytidylyltransferase catalyzes the conversion of PA into CDP-diacylglycerol. Fifth, CDP-diacylglycerol--glycerol-3-phosphate 3-phosphatidyltransferase synthesizes phosphatidylglycerophosphate (PGP). Sixth, phosphatidylglycerophosphatase and protein-tyrosine phosphatase dephosphorylates PGP to form phosphatidylglycerol (PG). Last, cardiolipin synthase catalyzes the synthesis of cardiolipin by transferring a phosphatidyl group from a second CDP-diacylglycerol to PG. It requires a divalent metal cation cofactor.

References:
PMID 16678169, PMID 21173190, PMID 22409430, PMID 16460752, PMID 24549054, PMID 7772607, PMID 14702039, PMID 17974005